KBase model GCF_001274895.1: Pyrimidine metabolism
Organism: Corynebacterium lactis RW2-5
30 reactions and 29 genes.
The model file names no subsystems; reactions are grouped by the subsystem or pathway that their identifiers have in BiGG, VMH, KEGG or MetaCyc, so a group may be only a fragment of its pathway.

- PRPP + Orotate → PPi + H+ + Orotidylic acid in the cytosol. Orotidine-5'-phosphate:diphosphate phospho-alpha-D-ribosyl-transferase (EC 2.4.2.10), encoded by CLAC_RS10945.
- H+ + Orotidylic acid → CO2 + UMP in the cytosol. orotidine-5'-phosphate carboxy-lyase (UMP-forming) (EC 4.1.1.23), encoded by CLAC_RS05955.
- ATP + H+ + UMP → ADP + UDP in the cytosol. ATP:UMP phosphotransferase (EC 2.7.4.14, 2.7.4.22, 2.7.4.4), no gene assigned.
- H2O + S-Dihydroorotate ⇌ H+ + N-Carbamoyl-L-aspartate in the cytosol. (S)-Dihydroorotate amidohydrolase (EC 3.5.2.3), encoded by CLAC_RS05940.
- Phosphate + Thymidine ⇌ Thymine + deoxyribose-1-phosphate in the cytosol. thymidine:phosphate deoxy-alpha-D-ribosyltransferase (EC 2.4.2.2, 2.4.2.4), encoded by CLAC_RS00445.
- Phosphate + Deoxyuridine ⇌ Uracil + deoxyribose-1-phosphate in the cytosol. deoxyuridine:orthophosphate 2-deoxy-D-ribosyltransferase (EC 2.4.2.1, 2.4.2.23, 2.4.2.3), encoded by CLAC_RS03020.
- Uracil + ribose-5-phosphate → H2O + Pseudouridine 5'-phosphate in the cytosol. uracil hydro-lyase (adding D-ribose 5-phosphate;pseudouridine-5'-phosphate-forming) (EC 3.2.-.-, 4.2.1.70), encoded by (CLAC_RS02100 and CLAC_RS05275) or (CLAC_RS07645 and CLAC_RS06685).
- Uracil + PRPP → PPi + H+ + UMP in the cytosol. UMP:diphosphate phospho-alpha-D-ribosyltransferase (EC 2.4.2.9), encoded by CLAC_RS02470 and CLAC_RS05930.
- H2O + 2 ATP + L-Glutamine + H2CO3 → 2 ADP + Phosphate + L-Glutamate + 2 H+ + Carbamoylphosphate in the cytosol. hydrogen-carbonate:L-glutamine amido-ligase (ADP-forming, carbamate-phosphorylating) (EC 6.3.5.5), encoded by CLAC_RS05945 and CLAC_RS05950.
- L-Aspartate + Carbamoylphosphate → Phosphate + H+ + N-Carbamoyl-L-aspartate in the cytosol. Carbamoyl-phosphate:L-aspartate carbamoyltransferase (EC 2.1.3.2), encoded by CLAC_RS05935.
- ATP + Thymidine ⇌ ADP + H+ + dTMP in the cytosol. ATP:thymidine 5'-phosphotransferase (EC 2.7.1.21), encoded by CLAC_RS08215.
- ATP + H+ + dTMP ⇌ ADP + dTDP in the cytosol. ATP:dTMP phosphotransferase (EC 2.7.4.12, 2.7.4.13, 2.7.4.9), encoded by CLAC_RS02765.
- ATP + dTDP ⇌ ADP + TTP in the cytosol. ATP:dTDP phosphotransferase (EC 2.7.4.6), encoded by CLAC_RS03600.
- H2O + H+ + Deoxycytidine → NH3 + Deoxyuridine in the cytosol. Deoxycytidine aminohydrolase (EC 3.5.4.14, 3.5.4.5), encoded by CLAC_RS00450.
- ATP + Deoxyuridine ⇌ ADP + H+ + dUMP in the cytosol. ATP:deoxyuridine 5'-phosphotransferase (EC 2.7.1.21), encoded by CLAC_RS08215.
- 5-10-Methylenetetrahydrofolate + dUMP → dTMP + Dihydrofolate in the cytosol. 5,10-Methylenetetrahydrofolate:dUMP C-methyltransferase (EC 2.1.1.45), encoded by CLAC_RS02500.
- H2O + H+ + Cytidine → NH3 + Uridine in the cytosol. Cytidine aminohydrolase (EC 3.5.4.5), encoded by CLAC_RS00450.
- ATP + UDP ⇌ ADP + UTP in the cytosol. ATP:UDP phosphotransferase (EC 2.7.4.6), encoded by CLAC_RS03600.
- H2O + ATP + L-Glutamine + UTP → ADP + Phosphate + L-Glutamate + CTP + 2 H+ in the cytosol. UTP:L-glutamine amido-ligase (ADP-forming) (EC 6.3.4.2), encoded by CLAC_RS06730.
- CTP + trdrd → H2O + dCTP + trdox in the cytosol. 2'-Deoxyuridine 5'-triphosphate:oxydized-thioredoxin 2'-oxidoreductase (EC 1.17.4.2), encoded by CLAC_RS08715.
- ATP + dCDP ⇌ ADP + dCTP in the cytosol. ATP:dCDP phosphotransferase (EC 2.7.4.6), encoded by CLAC_RS03600.
- NADPH + H+ + trdox ⇌ NADP + trdrd in the cytosol. NADPH:oxidized-thioredoxin oxidoreductase (EC 1.6.4.5, 1.8.1.9), encoded by CLAC_RS12090.
- UTP + trdrd → H2O + dUTP + trdox in the cytosol. 2'-Deoxyuridine 5'-triphosphate:oxydized-thioredoxin 2'-oxidoreductase (EC 1.17.4.2), encoded by CLAC_RS08715.
- ATP + dUDP ⇌ ADP + dUTP in the cytosol. ATP:dUDP phosphotransferase (EC 2.7.4.6), encoded by CLAC_RS03600.
- H2O + dUTP → PPi + 2 H+ + dUMP in the cytosol. dUTP nucleotidohydrolase (EC 3.6.1.19, 3.6.1.23), encoded by CLAC_RS05625.
- CDP + trdrd → H2O + dCDP + trdox in the cytosol. 2'-Deoxycytidine diphosphate:oxidized-thioredoxin 2'-oxidoreductase (EC 1.17.4.1), encoded by CLAC_RS11625 and CLAC_RS03645 and CLAC_RS03640 and CLAC_RS03010 and CLAC_RS03030 and CLAC_RS03015.
- UDP + trdrd → H2O + dUDP + trdox in the cytosol. 2'-Deoxyuridine 5'-diphosphate:oxidized-thioredoxin 2'-oxidoreductase (EC 1.17.4.1), encoded by CLAC_RS11625 and CLAC_RS03645 and CLAC_RS03010 and CLAC_RS03640 and CLAC_RS03030 and CLAC_RS03015.
- ATP + NH3 + UTP ⇌ ADP + Phosphate + CTP + 2 H+ in the cytosol. UTP:ammonia ligase(ADP-forming) (EC 6.3.4.2), encoded by CLAC_RS06730.
- ATP + CDP ⇌ ADP + CTP in the cytosol. ATP:CDP phosphotransferase (EC 2.7.4.6), encoded by CLAC_RS03600.
- ATP + CMP + H+ → ADP + CDP in the cytosol. ATP:CMP phosphotransferase (EC 2.7.4.14, 2.7.4.25), no gene assigned.